Keratan sulfate degradation in Homo sapiens
Subsystem of blankName (saracardoso/Metabolic_Models), a genome-scale metabolic model of Homo sapiens. It holds 76 reactions and 13 genes.

1. MAR07373, EC 3.2.1.51
   H2O + keratan sulfate I => 6-deoxy-L-galactose + keratan sulfate I, degradation product 1  (extracellular)
   Genes: FUCA2 or FUCA1
   MetaNetX MNXR99685

2. MAR07375, EC 3.2.1.51
   H2O + keratan sulfate I => 6-deoxy-L-galactose + keratan sulfate I, degradation product 1  (lysosome)
   Genes: FUCA2 or FUCA1
   MetaNetX MNXR99685

3. MAR07376, EC 3.5.1.26
   H2O + keratan sulfate I, degradation product 1 => [protein]-L-asparagine + keratan sulfate I, degradation product 2  (lysosome)
   Genes: AGA
   MetaNetX MNXR100044

4. MAR07377, EC 3.2.1.96
   H2O + keratan sulfate I, degradation product 2 => keratan sulfate I, degradation product 3 + N-acetylglucosamine  (lysosome)
   Genes: ENGASE
   MetaNetX MNXR97921

5. MAR07378, EC 3.1.6.4, 3.2.1.18, 3.2.1.23, 3.4.16.5
   H2O + keratan sulfate I, degradation product 3 => keratan sulfate I, degradation product 4 + N-acetylneuraminate  (lysosome)
   Genes: CTSA and GALNS and GLB1 and NEU1
   MetaNetX MNXR104386

6. MAR07379, EC 3.1.6.4, 3.2.1.18, 3.2.1.23, 3.4.16.5
   H2O + keratan sulfate I, degradation product 4 => H+ + keratan sulfate I, degradation product 5 + sulfate  (lysosome)
   Genes: CTSA and GALNS and GLB1 and NEU1
   MetaNetX MNXR104209

7. MAR07380, EC 3.1.6.4, 3.2.1.18, 3.2.1.23, 3.4.16.5
   2 H2O + keratan sulfate I, degradation product 5 => 2 galactose + keratan sulfate I, degradation product 6  (lysosome)
   Genes: CTSA and GALNS and GLB1 and NEU1
   MetaNetX MNXR99946

8. MAR07381, EC 3.1.6.14
   H2O + keratan sulfate I, degradation product 6 => H+ + keratan sulfate I, degradation product 7 + sulfate  (lysosome)
   Genes: GNS
   MetaNetX MNXR104210

9. MAR07383, EC 3.2.1.52
   2 H2O + keratan sulfate I, degradation product 7 => keratan sulfate I, degradation product 8 + 2 N-acetylglucosamine  (lysosome)
   Genes: HEXB or HEXD or HEXA
   MetaNetX MNXR101809

10. MAR07384, EC 3.1.6.4, 3.2.1.18, 3.2.1.23, 3.4.16.5
   H2O + keratan sulfate I, degradation product 8 => galactose + keratan sulfate I, degradation product 9  (lysosome)
   Genes: CTSA and GALNS and GLB1 and NEU1
   MetaNetX MNXR99947

11. MAR07385, EC 3.1.6.14
   H2O + keratan sulfate I, degradation product 9 => H+ + keratan sulfate I, degradation product 10 + sulfate  (lysosome)
   Genes: GNS
   MetaNetX MNXR104211

12. MAR07386, EC 3.2.1.52
   H2O + keratan sulfate I, degradation product 10 => keratan sulfate I, degradation product 11 + N-acetylglucosamine  (lysosome)
   Genes: HEXB or HEXD or HEXA
   MetaNetX MNXR101810

13. MAR07388, EC 3.1.6.4, 3.2.1.18, 3.2.1.23, 3.4.16.5
   H2O + keratan sulfate I, degradation product 11 => galactose + keratan sulfate I, degradation product 12  (lysosome)
   Genes: CTSA and GALNS and GLB1 and NEU1
   MetaNetX MNXR99948

14. MAR07389, EC 3.1.6.14
   H2O + keratan sulfate I, degradation product 12 => H+ + keratan sulfate I, degradation product 13 + sulfate  (lysosome)
   Genes: GNS
   MetaNetX MNXR104212

15. MAR07390, EC 3.2.1.52
   H2O + keratan sulfate I, degradation product 13 => keratan sulfate I, degradation product 14 + N-acetylglucosamine  (lysosome)
   Genes: HEXB or HEXD or HEXA
   MetaNetX MNXR101811

16. MAR07392, EC 3.1.6.4, 3.2.1.18, 3.2.1.23, 3.4.16.5
   H2O + keratan sulfate I, degradation product 14 => galactose + keratan sulfate I, degradation product 15  (lysosome)
   Genes: CTSA and GALNS and GLB1 and NEU1
   MetaNetX MNXR99949

17. MAR07393, EC 3.1.6.14
   H2O + keratan sulfate I, degradation product 15 => H+ + keratan sulfate I, degradation product 16 + sulfate  (lysosome)
   Genes: GNS
   MetaNetX MNXR104213

18. MAR07394, EC 3.2.1.52
   H2O + keratan sulfate I, degradation product 16 => keratan sulfate I, degradation product 17 + N-acetylglucosamine  (lysosome)
   Genes: HEXB or HEXD or HEXA
   MetaNetX MNXR101812

19. MAR07396, EC 3.1.6.4, 3.2.1.18, 3.2.1.23, 3.4.16.5
   H2O + keratan sulfate I, degradation product 17 => galactose + keratan sulfate I, degradation product 18  (lysosome)
   Genes: CTSA and GALNS and GLB1 and NEU1
   MetaNetX MNXR99950

20. MAR07397, EC 3.1.6.14
   H2O + keratan sulfate I, degradation product 18 => H+ + keratan sulfate I, degradation product 19 + sulfate  (lysosome)
   Genes: GNS
   MetaNetX MNXR104214

21. MAR07399, EC 3.2.1.52
   H2O + keratan sulfate I, degradation product 19 => keratan sulfate I, degradation product 20 + N-acetylglucosamine  (lysosome)
   Genes: HEXB or HEXD or HEXA
   MetaNetX MNXR101813

22. MAR07400, EC 3.1.6.4, 3.2.1.18, 3.2.1.23, 3.4.16.5
   H2O + keratan sulfate I, degradation product 20 => galactose + keratan sulfate I, degradation product 21  (lysosome)
   Genes: CTSA and GALNS and GLB1 and NEU1
   MetaNetX MNXR99951

23. MAR07401, EC 3.1.6.14
   H2O + keratan sulfate I, degradation product 21 => H+ + keratan sulfate I, degradation product 22 + sulfate  (lysosome)
   Genes: GNS
   MetaNetX MNXR104215

24. MAR07402, EC 3.2.1.52
   H2O + keratan sulfate I, degradation product 22 => keratan sulfate I, degradation product 23 + N-acetylglucosamine  (lysosome)
   Genes: HEXB or HEXD or HEXA
   MetaNetX MNXR101814

25. MAR07404, EC 3.1.6.4, 3.2.1.18, 3.2.1.23, 3.4.16.5
   H2O + keratan sulfate I, degradation product 23 => galactose + keratan sulfate I, degradation product 24  (lysosome)
   Genes: CTSA and GALNS and GLB1 and NEU1
   MetaNetX MNXR99952

26. MAR07405, EC 3.1.6.14
   H2O + keratan sulfate I, degradation product 24 => H+ + keratan sulfate I, degradation product 25 + sulfate  (lysosome)
   Genes: GNS
   MetaNetX MNXR104216

27. MAR07406, EC 3.2.1.52
   H2O + keratan sulfate I, degradation product 25 => keratan sulfate I, degradation product 26 + N-acetylglucosamine  (lysosome)
   Genes: HEXB or HEXD or HEXA
   MetaNetX MNXR101815

28. MAR07408, EC 3.1.6.4, 3.2.1.18, 3.2.1.23, 3.4.16.5
   H2O + keratan sulfate I, degradation product 26 => galactose + keratan sulfate I, degradation product 27  (lysosome)
   Genes: CTSA and GALNS and GLB1 and NEU1
   MetaNetX MNXR99934

29. MAR07409, EC 3.1.6.14
   H2O + keratan sulfate I, degradation product 27 => H+ + keratan sulfate I, degradation product 28 + sulfate  (lysosome)
   Genes: GNS
   MetaNetX MNXR104217

30. MAR07410, EC 3.2.1.52
   H2O + keratan sulfate I, degradation product 28 => keratan sulfate I, degradation product 29 + N-acetylglucosamine  (lysosome)
   Genes: HEXB or HEXD or HEXA
   MetaNetX MNXR101816

31. MAR07412, EC 3.1.6.4, 3.2.1.18, 3.2.1.23, 3.4.16.5
   H2O + keratan sulfate I, degradation product 29 => galactose + keratan sulfate I, degradation product 30  (lysosome)
   Genes: CTSA and GALNS and GLB1 and NEU1
   MetaNetX MNXR99935

32. MAR07413, EC 3.1.6.14
   H2O + keratan sulfate I, degradation product 30 => H+ + keratan sulfate I, degradation product 31 + sulfate  (lysosome)
   Genes: GNS
   MetaNetX MNXR104218

33. MAR07414, EC 3.2.1.52
   H2O + keratan sulfate I, degradation product 31 => keratan sulfate I, degradation product 32 + N-acetylglucosamine  (lysosome)
   Genes: HEXB or HEXD or HEXA
   MetaNetX MNXR101817

34. MAR07416, EC 3.1.6.4, 3.2.1.18, 3.2.1.23, 3.4.16.5
   H2O + keratan sulfate I, degradation product 32 => galactose + keratan sulfate I, degradation product 33  (lysosome)
   Genes: CTSA and GALNS and GLB1 and NEU1
   MetaNetX MNXR99936

35. MAR07417, EC 3.1.6.14
   H2O + keratan sulfate I, degradation product 33 => H+ + keratan sulfate I, degradation product 34 + sulfate  (lysosome)
   Genes: GNS
   MetaNetX MNXR104220

36. MAR07419, EC 3.2.1.52
   H2O + keratan sulfate I, degradation product 34 => keratan sulfate I, degradation product 35 + N-acetylglucosamine  (lysosome)
   Genes: HEXB or HEXD or HEXA
   MetaNetX MNXR101818

37. MAR07420, EC 3.1.6.4, 3.2.1.18, 3.2.1.23, 3.4.16.5
   H2O + keratan sulfate I, degradation product 35 => galactose + keratan sulfate I, degradation product 36  (lysosome)
   Genes: CTSA and GALNS and GLB1 and NEU1
   MetaNetX MNXR99937

38. MAR07421, EC 3.1.6.14
   H2O + keratan sulfate I, degradation product 36 => H+ + keratan sulfate I, degradation product 37 + sulfate  (lysosome)
   Genes: GNS
   MetaNetX MNXR104221

39. MAR07422, EC 3.2.1.52
   H2O + keratan sulfate I, degradation product 37 => keratan sulfate I, degradation product 38 + N-acetylglucosamine  (lysosome)
   Genes: HEXB or HEXD or HEXA
   MetaNetX MNXR101820

40. MAR07424, EC 3.1.6.4, 3.2.1.18, 3.2.1.23, 3.4.16.5
   H2O + keratan sulfate I, degradation product 38 => galactose + keratan sulfate I, degradation product 39  (lysosome)
   Genes: CTSA and GALNS and GLB1 and NEU1
   MetaNetX MNXR99938

41. MAR07425, EC 3.2.1.52
   H2O + keratan sulfate I, degradation product 39 => keratan sulfate I, degradation product 40 + N-acetylglucosamine  (lysosome)
   Genes: HEXB or HEXD or HEXA
   MetaNetX MNXR101821

42. MAR07426, EC 3.1.6.4, 3.2.1.18, 3.2.1.23, 3.4.16.5
   H2O + keratan sulfate I, degradation product 40 => galactose + keratan sulfate I, degradation product 41  (lysosome)
   Genes: CTSA and GALNS and GLB1 and NEU1
   MetaNetX MNXR99939

43. MAR07427, EC 3.2.1.52
   H2O + keratan sulfate I, degradation product 41 => (alpha-D-mannosyl)2-beta-D-mannosyl-N-acetylglucosamine + N-acetylglucosamine  (lysosome)
   Genes: HEXB or HEXD or HEXA
   MetaNetX MNXR101822

44. MAR07423, EC 3.2.1.52
   2 H2O + keratan sulfate I, degradation product 36 => H+ + keratan sulfate I, degradation product 38 + N-acetylglucosamine + sulfate  (lysosome)
   Genes: HEXB or HEXD or HEXA
   MetaNetX MNXR101845

45. MAR07418, EC 3.2.1.52
   2 H2O + keratan sulfate I, degradation product 33 => H+ + keratan sulfate I, degradation product 35 + N-acetylglucosamine + sulfate  (lysosome)
   Genes: HEXB or HEXD or HEXA
   MetaNetX MNXR101844

46. MAR07415, EC 3.2.1.52
   2 H2O + keratan sulfate I, degradation product 30 => H+ + keratan sulfate I, degradation product 32 + N-acetylglucosamine + sulfate  (lysosome)
   Genes: HEXB or HEXD or HEXA
   MetaNetX MNXR101843

47. MAR07411, EC 3.2.1.52
   2 H2O + keratan sulfate I, degradation product 27 => H+ + keratan sulfate I, degradation product 29 + N-acetylglucosamine + sulfate  (lysosome)
   Genes: HEXB or HEXD or HEXA
   MetaNetX MNXR101842

48. MAR07407, EC 3.2.1.52
   2 H2O + keratan sulfate I, degradation product 24 => H+ + keratan sulfate I, degradation product 26 + N-acetylglucosamine + sulfate  (lysosome)
   Genes: HEXB or HEXD or HEXA
   MetaNetX MNXR101841

49. MAR07403, EC 3.2.1.52
   2 H2O + keratan sulfate I, degradation product 21 => H+ + keratan sulfate I, degradation product 23 + N-acetylglucosamine + sulfate  (lysosome)
   Genes: HEXB or HEXD or HEXA
   MetaNetX MNXR101840

50. MAR07398, EC 3.2.1.52
   2 H2O + keratan sulfate I, degradation product 18 => H+ + keratan sulfate I, degradation product 20 + N-acetylglucosamine + sulfate  (lysosome)
   Genes: HEXB or HEXD or HEXA
   MetaNetX MNXR101839

51. MAR07395, EC 3.2.1.52
   2 H2O + keratan sulfate I, degradation product 15 => H+ + keratan sulfate I, degradation product 17 + N-acetylglucosamine + sulfate  (lysosome)
   Genes: HEXB or HEXD or HEXA
   MetaNetX MNXR101838

52. MAR07391, EC 3.2.1.52
   2 H2O + keratan sulfate I, degradation product 12 => H+ + keratan sulfate I, degradation product 14 + N-acetylglucosamine + sulfate  (lysosome)
   Genes: HEXB or HEXD or HEXA
   MetaNetX MNXR101837

53. MAR07387, EC 3.2.1.52
   2 H2O + keratan sulfate I, degradation product 9 => H+ + keratan sulfate I, degradation product 11 + N-acetylglucosamine + sulfate  (lysosome)
   Genes: HEXB or HEXD or HEXA
   MetaNetX MNXR101836

54. MAR07382, EC 3.2.1.52
   3 H2O + keratan sulfate I, degradation product 6 => H+ + keratan sulfate I, degradation product 8 + 2 N-acetylglucosamine + sulfate  (lysosome)
   Genes: HEXB or HEXD or HEXA
   MetaNetX MNXR101857

55. MAR07455, EC 3.1.6.4, 3.2.1.18, 3.2.1.23, 3.4.16.5
   H2O + keratan sulfate II (core 2-linked) => keratan sulfate II (core 2-linked), degradation product 1 + N-acetylneuraminate  (lysosome)
   Genes: CTSA and GALNS and GLB1 and NEU1
   MetaNetX MNXR104387

56. MAR07456, EC 3.1.6.4, 3.2.1.18, 3.2.1.23, 3.4.16.5
   H2O + keratan sulfate II (core 2-linked), degradation product 1 => H+ + keratan sulfate II (core 2-linked), degradation product 2 + sulfate  (lysosome)
   Genes: CTSA and GALNS and GLB1 and NEU1
   MetaNetX MNXR104222

57. MAR07457, EC 3.1.6.4, 3.2.1.18, 3.2.1.23, 3.4.16.5
   2 H2O + keratan sulfate II (core 2-linked), degradation product 2 => 2 galactose + keratan sulfate II (core 2-linked), degradation product 3  (lysosome)
   Genes: CTSA and GALNS and GLB1 and NEU1
   MetaNetX MNXR99940

58. MAR07458, EC 3.1.6.14
   H2O + keratan sulfate II (core 2-linked), degradation product 3 => H+ + keratan sulfate II (core 2-linked), degradation product 4 + sulfate  (lysosome)
   Genes: GNS
   MetaNetX MNXR104223

59. MAR07460, EC 3.2.1.52
   H2O + keratan sulfate II (core 2-linked), degradation product 4 => keratan sulfate II (core 2-linked), degradation product 5 + N-acetylglucosamine  (lysosome)
   Genes: HEXB or HEXD or HEXA
   MetaNetX MNXR101823

60. MAR07461, EC 3.1.6.4, 3.2.1.18, 3.2.1.23, 3.4.16.5
   H2O + keratan sulfate II (core 2-linked), degradation product 5 => galactose + keratan sulfate II (core 2-linked), degradation product 6  (lysosome)
   Genes: CTSA and GALNS and GLB1 and NEU1
   MetaNetX MNXR99941

61. MAR07462, EC 3.2.1.52
   2 H2O + keratan sulfate II (core 2-linked), degradation product 6 => H+ + keratan sulfate II (core 2-linked), degradation product 8 + N-acetylglucosamine + sulfate  (lysosome)
   Genes: HEXB or HEXD or HEXA
   MetaNetX MNXR101848

62. MAR07465, EC 3.1.6.4, 3.2.1.18, 3.2.1.23, 3.4.16.5
   H2O + keratan sulfate II (core 2-linked), degradation product 8 => galactose + keratan sulfate II (core 2-linked), degradation product 9  (lysosome)
   Genes: CTSA and GALNS and GLB1 and NEU1
   MetaNetX MNXR99942

63. MAR07466, EC 3.2.1.52
   H2O + keratan sulfate II (core 2-linked), degradation product 9 => F1alpha + N-acetylglucosamine  (lysosome)
   Genes: HEXB or HEXD or HEXA
   MetaNetX MNXR101825

64. MAR07467, EC 3.1.6.4, 3.2.1.18, 3.2.1.23, 3.4.16.5
   F1alpha + H2O => core 6 + galactose  (lysosome)
   Genes: CTSA and GALNS and GLB1 and NEU1
   MetaNetX MNXR99943

65. MAR07468
   core 6 + H2O => N-acetylglucosamine + Tn-antigen  (lysosome)
   MetaNetX MNXR101903

66. MAR07469, EC 3.2.1.49
   H+ + Tn-antigen + UDP => [protein]-L-serine + UDP-N-acetyl-D-galactosamine  (lysosome)
   Genes: NAGA
   MetaNetX MNXR100001

67. N-Acetylgalactosaminidase, Alpha-, EC 3.2.1.49
   H+ + Tn-antigen + UDP => UDP-N-acetyl-D-galactosamine + Protein-Linked Serine Or Threonine Residue (O-Glycosylation Site)  (lysosome)
   Genes: NAGA
   Evidence: PMID 2174888, 2551294
   MetaNetX MNXR100001

68. MAR07463, EC 3.1.6.14
   H2O + keratan sulfate II (core 2-linked), degradation product 6 => H+ + keratan sulfate II (core 2-linked), degradation product 7 + sulfate  (lysosome)
   Genes: GNS
   MetaNetX MNXR104224

69. MAR07464, EC 3.2.1.52
   H2O + keratan sulfate II (core 2-linked), degradation product 7 => keratan sulfate II (core 2-linked), degradation product 8 + N-acetylglucosamine  (lysosome)
   Genes: HEXB or HEXD or HEXA
   MetaNetX MNXR101824

70. MAR07459, EC 3.2.1.52
   2 H2O + keratan sulfate II (core 2-linked), degradation product 3 => H+ + keratan sulfate II (core 2-linked), degradation product 5 + N-acetylglucosamine + sulfate  (lysosome)
   Genes: HEXB or HEXD or HEXA
   MetaNetX MNXR101847

71. MAR07484, EC 3.1.6.4, 3.2.1.18, 3.2.1.23, 3.4.16.5
   H2O + keratan sulfate II (core 4-linked) => keratan sulfate II (core 4-linked), degradation product 1 + N-acetylneuraminate  (lysosome)
   Genes: CTSA and GALNS and GLB1 and NEU1
   MetaNetX MNXR104388

72. MAR07485, EC 3.1.6.4, 3.2.1.18, 3.2.1.23, 3.4.16.5
   H2O + keratan sulfate II (core 4-linked), degradation product 1 => H+ + keratan sulfate II (core 4-linked), degradation product 2 + sulfate  (lysosome)
   Genes: CTSA and GALNS and GLB1 and NEU1
   MetaNetX MNXR104225

73. MAR07486, EC 3.1.6.4, 3.2.1.18, 3.2.1.23, 3.4.16.5
   2 H2O + keratan sulfate II (core 4-linked), degradation product 2 => 2 galactose + keratan sulfate II (core 4-linked), degradation product 3  (lysosome)
   Genes: CTSA and GALNS and GLB1 and NEU1
   MetaNetX MNXR99945

74. MAR07487, EC 3.1.6.14
   H2O + keratan sulfate II (core 4-linked), degradation product 3 => H+ + keratan sulfate II (core 4-linked), degradation product 4 + sulfate  (lysosome)
   Genes: GNS
   MetaNetX MNXR104226

75. MAR07489, EC 3.2.1.52
   2 H2O + keratan sulfate II (core 4-linked), degradation product 4 => keratan sulfate II (core 2-linked), degradation product 5 + 2 N-acetylglucosamine  (lysosome)
   Genes: HEXB or HEXD or HEXA
   MetaNetX MNXR101826

76. MAR07488, EC 3.2.1.52
   3 H2O + keratan sulfate II (core 4-linked), degradation product 3 => H+ + keratan sulfate II (core 2-linked), degradation product 5 + 2 N-acetylglucosamine + sulfate  (lysosome)
   Genes: HEXB or HEXD or HEXA
   MetaNetX MNXR101849

Genes: FUCA2, FUCA1, AGA, ENGASE, CTSA, GALNS, GLB1, NEU1, GNS, HEXB, HEXD, HEXA, NAGA